Shewanella_amazonensis_SB2B_SEED_model (yw595/SEED): Reactions with no subsystem (part 1 of 3)
Organism: Shewanella amazonensis SB2B
608 reactions and 252 genes.

reaction | equation | compartment | EC | gene rule | PMID
FACOAL170(ISO) | ATP + CoA + H+ + fa11 -> PPi + AMP + fa11coa | cytosol | 6.2.1.3 | (peg.1229) or (peg.1970) or (peg.2001) or (peg.272) or (peg.2985) or (peg.3690) | -
isoheptadecanoyl-1-acylglycerol-3-phosphate O-acyltransferase | fa11coa + 1-isoheptadecanoyl-sn-glycerol 3-phosphate -> CoA + 1,2-diisoheptadecanoyl-sn-glycerol 3-phosphate | cytosol | 2.3.1.51 | (peg.197) or (peg.3242) | -
isoheptadecanoyl-Diacylglycerol kinase | ATP + 1,2-Diisoheptadecanoyl-sn-glycerol <-> ADP + 1,2-diisoheptadecanoyl-sn-glycerol 3-phosphate | cytosol | 2.7.1.107 | peg.2067 | -
isoheptadecanoyl-phosphatidate cytidylyltransferase | CTP + 1,2-diisoheptadecanoyl-sn-glycerol 3-phosphate <-> PPi + CDP-1,2-diisoheptadecanoylglycerol | cytosol | 2.7.7.41 | peg.1187 | -
isoheptadecanoyl-CDPdiacylglycerol:sn-glycerol-3-phosphate 3-phosphatidyltransferase | Glycerol-3-phosphate + CDP-1,2-diisoheptadecanoylglycerol <-> CMP + Diisoheptadecanoylphosphatidylglycerophosphate | cytosol | 2.7.8.5 | peg.1661 | -
isoheptadecanoyl-Phosphatidylglycerophosphate phosphohydrolase | H2O + Diisoheptadecanoylphosphatidylglycerophosphate -> Phosphate + H+ + Diisoheptadecanoylphosphatidylglycerol | cytosol | 3.1.3.27 | peg.1060 | -
isoheptadecanoyl-cardiolipin synthase | 2 Diisoheptadecanoylphosphatidylglycerol <-> Glycerol + Isoheptadecanoylcardiolipin (B. subtilis) | cytosol | - | peg.2280 | -
isohexadecanoyl-cardiolipin synthase | 2 Diisohexadecanoylphosphatidylglycerol <-> Glycerol + Isohexadecanoylcardiolipin (B. subtilis) | cytosol | - | peg.2280 | -
isopentadecanoyl-cardiolipin synthase | 2 Diisopentadecanoylphosphatidylglycerol <-> Glycerol + Isopentadecanoylcardiolipin (B. subtilis) | cytosol | - | peg.2280 | -
isotetradecanoyl-cardiolipin synthase | 2 Diisotetradecanoylphosphatidylglycerol <-> Glycerol + Isotetradecanoylcardiolipin (B. subtilis) | cytosol | - | peg.2280 | -
palmitoyl-cardiolipin synthase | 2 Phosphatidylglycerol dihexadecanoyl <-> Glycerol + Palmitoylcardiolipin (B. subtilis) | cytosol | - | peg.2280 | -
Glycerophosphodiester phosphodiesterase (Glycerophosphoglycerol) | H2O + Glycerophosphoglycerol <-> Glycerol-3-phosphate + Glycerol | cytosol | 3.1.4.46 | (peg.3009) or (peg.3135) | -
Lysophospholipase L1 (2-acylglycerophosphotidate, n-C16:1) (periplasm) | H2O + 1-hexadec-9-enoyl-sn-glycerol 3-phosphate <-> H+ + Glycerol-3-phosphate + hexadecenoate | cytosol | 3.1.1.5 | peg.88 | -
Lysophospholipase L2 (2-acylglycerophosphotidate, n-C18:1) | H2O + 2-octadec-11-enoyl-sn-glycerol 3-phosphate <-> H+ + Glycerol-3-phosphate + octadecenoate | cytosol | 3.1.1.5 | peg.88 | -
Phosphatidylglycerol synthase (n-C18:0) | Glycerol-3-phosphate + CDP-1,2-dioctadecanoylglycerol <-> CMP + Phosphatidylglycerophosphate dioctadecanoyl | cytosol | 2.7.8.5 | peg.1661 | -
phosphatidylglycerol phosphate phosphatase (n-C18:0) | H2O + Phosphatidylglycerophosphate dioctadecanoyl -> Phosphate + H+ + Phosphatidylglycerol dioctadecanoyl | cytosol | 3.1.3.27 | peg.1060 | -
Phospholipase A2 (phosphatidylglycerol, n-C18:0) (periplasm) | H2O + Phosphatidylglycerol dioctadecanoyl <-> H+ + ocdca + 1-Acyl-sn-glycero-3-phosphoglycerol octadecanoyl | cytosol | 3.1.1.4 | peg.2981 | -
Octadecanoate transport via proton symport | H+ [extracellular] + ocdca [extracellular] <-> H+ [cytosol] + ocdca [cytosol] | several | - | (peg.2256) or (peg.352) | -
Phospholipase A2 (phosphatidate, n-C18:0) (periplasm) | H2O + 1,2-dioctadecanoyl-sn-glycerol 3-phosphate <-> H+ + ocdca + 1-octadecanoyl-sn-glycerol 3-phosphate | cytosol | 3.1.1.4 | peg.2981 | -
fatty-acid--CoA ligase (octadecanoate) | ATP + CoA + H+ + ocdca -> PPi + AMP + strcoa | cytosol | 6.2.1.3 | (peg.1229) or (peg.1970) or (peg.2001) or (peg.272) or (peg.2985) or (peg.3690) | -
stearoyl-1-acylglycerol-3-phosphate O-acyltransferase | strcoa + 1-octadecanoyl-sn-glycerol 3-phosphate -> CoA + 1,2-dioctadecanoyl-sn-glycerol 3-phosphate | cytosol | 2.3.1.51 | (peg.197) or (peg.3242) | -
CDP-diacylglycerol synthetase (n-C18:0) | CTP + 1,2-dioctadecanoyl-sn-glycerol 3-phosphate <-> PPi + CDP-1,2-dioctadecanoylglycerol | cytosol | 2.7.7.41 | peg.1187 | -
Phosphatidylserine syntase (n-C18:0) | L-Serine + CDP-1,2-dioctadecanoylglycerol -> CMP + H+ + phosphatidylserine dioctadecanoyl | cytosol | 2.7.8.8 | (peg.1807) or (peg.2684) | -
Phosphatidylserine decarboxylase (n-C18:0) | 2 H+ + phosphatidylserine dioctadecanoyl <-> CO2 + phosphatidylethanolamine dioctadecanoyl | cytosol | 4.1.1.65 | peg.3132 | -
Phospholipase A1 (phosphatidylethanolamine, n-C18:0) (periplasm) | H2O + phosphatidylethanolamine dioctadecanoyl <-> H+ + ocdca + 2-Acyl-sn-glycero-3-phosphoethanolamine (n-C18:0) | cytosol | 3.1.1.32 | peg.2981 | -
Phospholipase A1 (phosphatidate, n-C18:0) (periplasm) | H2O + 1,2-dioctadecanoyl-sn-glycerol 3-phosphate <-> H+ + ocdca + 2-octadecanoyl-sn-glycerol 3-phosphate | cytosol | 3.1.1.32 | peg.2981 | -
Phospholipase A1 (phosphatidylglycerol, n-C18:0) (periplasm) | H2O + Phosphatidylglycerol dioctadecanoyl <-> H+ + ocdca + 2-Acyl-sn-glycero-3-phosphoglycerol octadecanoyl | cytosol | 3.1.1.32 | peg.2981 | -
Lysophospholipase L2 (2-acylglycerophosphotidate, n-C18:0) | H2O + 2-octadecanoyl-sn-glycerol 3-phosphate <-> H+ + Glycerol-3-phosphate + ocdca | cytosol | 3.1.1.5 | peg.88 | -
glycerol-3-phosphate acyltransferase (C14:0) | Glycerol-3-phosphate + Myristoyl-ACP -> ACP + 1-tetradecanoyl-sn-glycerol 3-phosphate | cytosol | 2.3.1.15 | (peg.2052 and peg.865) or (peg.3597) | -
2-methylpropionyl-CoA:[acyl-carrier-protein] transferase | Isobutyryl-CoA + ACP <-> CoA + isobutyryl-ACP | cytosol | 2.3.1.0 | peg.2050 | -
2-methylpropionyl-ACP:malonyl-[acyl-carrier-protein] C-acyltransferase (decarboxylating) | H+ + Malonyl-acyl-carrierprotein- + isobutyryl-ACP -> CO2 + ACP + 4-methyl-3-oxo-pentanoyl-ACP | cytosol | 2.3.1.0 | (peg.1227 and peg.2047) or (peg.2047 and peg.2051) | -
3-methylbutanoyl-CoA:[acyl-carrier-protein] transferase | Isovaleryl-CoA + ACP <-> CoA + isovaleryl-ACP | cytosol | 2.3.1.0 | peg.2050 | -
3-methylbutanoyl-ACP:malonyl-[acyl-carrier-protein] C-acyltransferase (decarboxylating) | H+ + Malonyl-acyl-carrierprotein- + isovaleryl-ACP -> CO2 + ACP + 5-methyl-3-oxo-hexanoyl-ACP | cytosol | 2.3.1.0 | (peg.1227 and peg.2047) or (peg.2047 and peg.2051) | -
14-methyl-pentadecanoyl-ACP:[acyl-carrier-protein] transferase | CoA + 14-methyl-pentadecanoyl-ACP <-> fa6coa + ACP | cytosol | 2.3.1.0 | peg.2050 | -
isohexadecanoyl-1-acylglycerol-3-phosphate O-acyltransferase | fa6coa + 1-isohexadecanoyl-sn-glycerol 3-phosphate -> CoA + 1,2-diisohexadecanoyl-sn-glycerol 3-phosphate | cytosol | 2.3.1.51 | (peg.197) or (peg.3242) | -
isohexadecanoyl-phosphatidate cytidylyltransferase | CTP + 1,2-diisohexadecanoyl-sn-glycerol 3-phosphate <-> PPi + CDP-1,2-diisohexadecanoylglycerol | cytosol | 2.7.7.41 | peg.1187 | -
isohexadecanoyl-CDPdiacylglycerol:sn-glycerol-3-phosphate 3-phosphatidyltransferase | Glycerol-3-phosphate + CDP-1,2-diisohexadecanoylglycerol <-> CMP + Diisohexadecanoylphosphatidylglycerophosphate | cytosol | 2.7.8.5 | peg.1661 | -
isohexadecanoyl-Phosphatidylglycerophosphate phosphohydrolase | H2O + Diisohexadecanoylphosphatidylglycerophosphate -> Phosphate + H+ + Diisohexadecanoylphosphatidylglycerol | cytosol | 3.1.3.27 | peg.1060 | -
isohexadecanoyl-CDPdiacylglycerol-serine O-phosphatidyltransferase | L-Serine + CDP-1,2-diisohexadecanoylglycerol -> CMP + H+ + Diisohexadecanoylphosphatidylserine | cytosol | 2.7.8.8 | (peg.1807) or (peg.2684) | -
isohexadecanoyl-phosphatidylserine decarboxylase | 2 H+ + Diisohexadecanoylphosphatidylserine <-> CO2 + Diisohexadecanoylphosphatidylethanolamine | cytosol | 4.1.1.65 | peg.3132 | -
isohexadecanoyl-Diacylglycerol kinase | ATP + 1,2-Diisohexadecanoyl-sn-glycerol <-> ADP + 1,2-diisohexadecanoyl-sn-glycerol 3-phosphate | cytosol | 2.7.1.107 | peg.2067 | -
isohexadecanoyl-glycerol-3-phosphate O-acyltransferase | Glycerol-3-phosphate + fa6coa -> CoA + 1-isohexadecanoyl-sn-glycerol 3-phosphate | cytosol | 2.3.1.15 | (peg.2052 and peg.865) or (peg.3597) | -
12-methyl-tridecanoyl-ACP:[acyl-carrier-protein] transferase | CoA + 12-methyl-tridecanoyl-ACP <-> fa1coa + ACP | cytosol | 2.3.1.0 | peg.2050 | -
isotetradecanoyl-glycerol-3-phosphate O-acyltransferase | Glycerol-3-phosphate + fa1coa -> CoA + 1-isotetradecanoyl-sn-glycerol 3-phosphate | cytosol | 2.3.1.15 | (peg.2052 and peg.865) or (peg.3597) | -
isotetradecanoyl-1-acylglycerol-3-phosphate O-acyltransferase | fa1coa + 1-isotetradecanoyl-sn-glycerol 3-phosphate -> CoA + 1,2-diisotetradecanoyl-sn-glycerol 3-phosphate | cytosol | 2.3.1.51 | (peg.197) or (peg.3242) | -
isotetradecanoyl-Diacylglycerol kinase | ATP + 1,2-Diisotetradecanoyl-sn-glycerol <-> ADP + 1,2-diisotetradecanoyl-sn-glycerol 3-phosphate | cytosol | 2.7.1.107 | peg.2067 | -
isotetradecanoyl-phosphatidate cytidylyltransferase | CTP + 1,2-diisotetradecanoyl-sn-glycerol 3-phosphate <-> PPi + CDP-1,2-diisotetradecanoylglycerol | cytosol | 2.7.7.41 | peg.1187 | -
isotetradecanoyl-CDPdiacylglycerol:sn-glycerol-3-phosphate 3-phosphatidyltransferase | Glycerol-3-phosphate + CDP-1,2-diisotetradecanoylglycerol <-> CMP + Diisotetradecanoylphosphatidylglycerophosphate | cytosol | 2.7.8.5 | peg.1661 | -
isotetradecanoyl-Phosphatidylglycerophosphate phosphohydrolase | H2O + Diisotetradecanoylphosphatidylglycerophosphate -> Phosphate + H+ + Diisotetradecanoylphosphatidylglycerol | cytosol | 3.1.3.27 | peg.1060 | -
isotetradecanoyl-CDPdiacylglycerol-serine O-phosphatidyltransferase | L-Serine + CDP-1,2-diisotetradecanoylglycerol -> CMP + H+ + Diisotetradecanoylphosphatidylserine | cytosol | 2.7.8.8 | (peg.1807) or (peg.2684) | -
isotetradecanoyl-phosphatidylserine decarboxylase | 2 H+ + Diisotetradecanoylphosphatidylserine <-> CO2 + Diisotetradecanoylphosphatidylethanolamine | cytosol | 4.1.1.65 | peg.3132 | -
hexadecanoyl-ACP:[acyl-carrier-protein] transferase | CoA + hexadecanoyl-acp <-> Palmitoyl-CoA + ACP | cytosol | 2.3.1.2 | peg.2050 | -
palmitoyl-glycerol-3-phosphate O-acyltransferase | Glycerol-3-phosphate + Palmitoyl-CoA -> CoA + 1-hexadecanoyl-sn-glycerol 3-phosphate | cytosol | 2.3.1.15 | (peg.2052 and peg.865) or (peg.3597) | -
Phospholipase A2 (phosphatidate, n-C16:0) (periplasm) | H2O + 1,2-dihexadecanoyl-sn-glycerol 3-phosphate <-> H+ + Palmitate + 1-hexadecanoyl-sn-glycerol 3-phosphate | cytosol | 3.1.1.4 | peg.2981 | -
Phospholipase A1 (phosphatidylglycerol, n-C16:0) (periplasm) | H2O + Phosphatidylglycerol dihexadecanoyl <-> H+ + Palmitate + 2-Acyl-sn-glycero-3-phosphoglycerol hexadecanoyl | cytosol | 3.1.1.32 | peg.2981 | -
Lysophospholipase L1 (2-acylglycerophosphoglycerol, n-C16:0) (periplasm) | H2O + 1-Acyl-sn-glycero-3-phosphoglycerol hexadecanoyl <-> H+ + Palmitate + Glycerophosphoglycerol | cytosol | 3.1.1.5 | peg.88 | -
Phospholipase A2 (phosphatidylglycerol, n-C16:0) (periplasm) | H2O + Phosphatidylglycerol dihexadecanoyl <-> H+ + Palmitate + 1-Acyl-sn-glycero-3-phosphoglycerol hexadecanoyl | cytosol | 3.1.1.4 | peg.2981 | -
Phospholipase A2 (phosphatidylethanolamine, n-C16:0) (periplasm) | H2O + phosphatidylethanolamine dihexadecanoyl <-> H+ + Palmitate + 1-Acyl-sn-glycero-3-phosphoethanolamine hexadecanoyl | cytosol | 3.1.1.4 | peg.2981 | -
Lysophospholipase L2 (2-acylglycerophosphotidate, n-C16:0) | H2O + 2-hexadecanoyl-sn-glycerol 3-phosphate <-> H+ + Glycerol-3-phosphate + Palmitate | cytosol | 3.1.1.5 | peg.88 | -
Lysophospholipase L2 (2-acylglycerophosphotidate, n-C14:0) | H2O + 2-tetradecanoyl-sn-glycerol 3-phosphate <-> H+ + Glycerol-3-phosphate + Myristic acid | cytosol | 3.1.1.5 | peg.88 | -
isopentadecanoyl-glycerol-3-phosphate O-acyltransferase | Glycerol-3-phosphate + fa3coa -> CoA + 1-isopentadecanoyl-sn-glycerol 3-phosphate | cytosol | 2.3.1.15 | (peg.2052 and peg.865) or (peg.3597) | -
isopentadecanoyl-1-acylglycerol-3-phosphate O-acyltransferase | fa3coa + 1-isopentadecanoyl-sn-glycerol 3-phosphate -> CoA + 1,2-diisopentadecanoyl-sn-glycerol 3-phosphate | cytosol | 2.3.1.51 | (peg.197) or (peg.3242) | -
isopentadecanoyl-phosphatidate cytidylyltransferase | CTP + 1,2-diisopentadecanoyl-sn-glycerol 3-phosphate <-> PPi + CDP-1,2-diisopentadecanoylglycerol | cytosol | 2.7.7.41 | peg.1187 | -
isopentadecanoyl-CDPdiacylglycerol:sn-glycerol-3-phosphate 3-phosphatidyltransferase | Glycerol-3-phosphate + CDP-1,2-diisopentadecanoylglycerol <-> CMP + Diisopentadecanoylphosphatidylglycerophosphate | cytosol | 2.7.8.5 | peg.1661 | -
isopentadecanoyl-Phosphatidylglycerophosphate phosphohydrolase | H2O + Diisopentadecanoylphosphatidylglycerophosphate -> Phosphate + H+ + Diisopentadecanoylphosphatidylglycerol | cytosol | 3.1.3.27 | peg.1060 | -
isopentadecanoyl-CDPdiacylglycerol-serine O-phosphatidyltransferase | L-Serine + CDP-1,2-diisopentadecanoylglycerol -> CMP + H+ + Diisopentadecanoylphosphatidylserine | cytosol | 2.7.8.8 | (peg.1807) or (peg.2684) | -
isopentadecanoyl-phosphatidylserine decarboxylase | 2 H+ + Diisopentadecanoylphosphatidylserine <-> CO2 + Diisopentadecanoylphosphatidylethanolamine | cytosol | 4.1.1.65 | peg.3132 | -
isopentadecanoyl-Diacylglycerol kinase | ATP + 1,2-Diisopentadecanoyl-sn-glycerol <-> ADP + 1,2-diisopentadecanoyl-sn-glycerol 3-phosphate | cytosol | 2.7.1.107 | peg.2067 | -
glycerol-3-phosphate dehydrogenase (ubiquinone-8) | Glycerol-3-phosphate + Ubiquinone-8 -> Glycerone-phosphate + Ubiquinol-8 | cytosol | 1.1.5.3, 1.1.99.5 | peg.658 | -
D-Fructose 1-phosphate D-glyceraldehyde-3-phosphate-lyase | D-fructose-1-phosphate <-> Glycerone-phosphate + D-Glyceraldehyde | cytosol | 4.1.2.13 | peg.2841 | -
Glycerone phosphate phosphohydrolase (alkaline optimum) | H2O + Glycerone-phosphate -> Phosphate + H+ + Glycerone | cytosol | 3.1.3.1 | (peg.522) or (peg.599) | -
Phosphatidylglycerol synthase (n-C12:0) | Glycerol-3-phosphate + CDP-1,2-didodecanoylglycerol <-> CMP + Phosphatidylglycerophosphate didodecanoyl | cytosol | 2.7.8.5 | peg.1661 | -
phosphatidylglycerol phosphate phosphatase (n-C14:0) | H2O + Phosphatidylglycerophosphate didodecanoyl -> Phosphate + H+ + Phosphatidylglycerol didodecanoyl | cytosol | 3.1.3.27 | peg.1060 | -
Phospholipase A1 (phosphatidylglycerol, n-C12:0) (periplasm) | H2O + Phosphatidylglycerol didodecanoyl <-> H+ + ddca + 2-Acyl-sn-glycero-3-phosphoglycerol dodecanoyl | cytosol | 3.1.1.32 | peg.2981 | -
Phospholipase A1 (phosphatidylethanolamine, n-C12:0) (periplasm) | H2O + phosphatidylethanolamine didodecanoyl <-> H+ + ddca + 2-Acyl-sn-glycero-3-phosphoethanolamine dodecanoyl | cytosol | 3.1.1.32 | peg.2981 | -
Lysophospholipase L1 (2-acylglycerophosphoglycerol, n-C12:0) (periplasm) | H2O + 1-Acyl-sn-glycero-3-phosphoglycerol dodecanoyl <-> H+ + ddca + Glycerophosphoglycerol | cytosol | 3.1.1.5 | peg.88 | -
Lysophospholipase L1 (2-acylglycerophosphoethanolamine, n-C12:0) (periplasm) | H2O + 1-Acyl-sn-glycero-3-phosphoethanolamine dodecanoyl <-> H+ + Glycerophosphoethanolamine + ddca | cytosol | 3.1.1.5 | peg.88 | -
Lysophospholipase L2 (2-acylglycerophosphoethanolamine, n-C16:1) | H2O + 2-Acyl-sn-glycero-3-phosphoethanolamine hexadec-9-enoyl <-> H+ + Glycerophosphoethanolamine + hexadecenoate | cytosol | 3.1.1.5 | peg.88 | -
Lysophospholipase L1 (2-acylglycerophosphoethanolamine, n-C16:1) (periplasm) | H2O + 1-Acyl-sn-glycero-3-phosphoethanolamine hexadec-9-enoyl <-> H+ + Glycerophosphoethanolamine + hexadecenoate | cytosol | 3.1.1.5 | peg.88 | -
Lysophospholipase L1 (2-acylglycerophosphoethanolamine, n-C18:1) (periplasm) | H2O + L-2-Lysophosphatidylethanolamine <-> H+ + Glycerophosphoethanolamine + octadecenoate | cytosol | 3.1.1.5 | peg.88 | -
Lysophospholipase L2 (2-acylglycerophosphoethanolamine, n-C18:1) | H2O + 2-Acyl-sn-glycero-3-phosphoethanolamine octadec-11-enoyl <-> H+ + Glycerophosphoethanolamine + octadecenoate | cytosol | 3.1.1.5 | peg.88 | -
Lysophospholipase L1 (2-acylglycerophosphoethanolamine, n-C14:1) (periplasm) | H2O + 1-Acyl-sn-glycero-3-phosphoethanolamine tetradec-7-enoyl <-> H+ + Glycerophosphoethanolamine + tetradecenoate | cytosol | 3.1.1.5 | peg.88 | -
Lysophospholipase L2 (2-acylglycerophosphoethanolamine, n-C14:1) | H2O + 2-Acyl-sn-glycero-3-phosphoethanolamine tetradec-7-enoyl <-> H+ + Glycerophosphoethanolamine + tetradecenoate | cytosol | 3.1.1.5 | peg.88 | -
Lysophospholipase L1 (2-acylglycerophosphoethanolamine, n-C16:0) (periplasm) | H2O + 1-Acyl-sn-glycero-3-phosphoethanolamine hexadecanoyl <-> H+ + Palmitate + Glycerophosphoethanolamine | cytosol | 3.1.1.5 | peg.88 | -
Lysophospholipase L2 (2-acylglycerophosphoethanolamine, n-C16:0) | H2O + 2-Acyl-sn-glycero-3-phosphoethanolamine (n-C16:0) <-> H+ + Palmitate + Glycerophosphoethanolamine | cytosol | 3.1.1.5 | peg.88 | -
Hexadecanoate transport via proton symport | H+ [extracellular] + Palmitate [extracellular] <-> H+ [cytosol] + Palmitate [cytosol] | several | - | (peg.2256) or (peg.352) | -
Phospholipase A1 (phosphatidylethanolamine, n-C16:0) (periplasm) | H2O + phosphatidylethanolamine dihexadecanoyl <-> H+ + Palmitate + 2-Acyl-sn-glycero-3-phosphoethanolamine (n-C16:0) | cytosol | 3.1.1.32 | peg.2981 | -
Lysophospholipase L1 (2-acylglycerophosphotidate, n-C16:0) (periplasm) | H2O + 1-hexadecanoyl-sn-glycerol 3-phosphate <-> H+ + Glycerol-3-phosphate + Palmitate | cytosol | 3.1.1.5 | peg.88 | -
anteisoheptadecanoyl-glycerol-3-phosphate O-acyltransferase | Glycerol-3-phosphate + fa12coa -> CoA + 1-anteisoheptadecanoyl-sn-glycerol 3-phosphate | cytosol | 2.3.1.15 | (peg.2052 and peg.865) or (peg.3597) | -
anteisoheptadecanoyl-1-acylglycerol-3-phosphate O-acyltransferase | fa12coa + 1-anteisoheptadecanoyl-sn-glycerol 3-phosphate -> CoA + 1,2-dianteisoheptadecanoyl-sn-glycerol 3-phosphate | cytosol | 2.3.1.51 | (peg.197) or (peg.3242) | -
anteisoheptadecanoyl-phosphatidate cytidylyltransferase | CTP + 1,2-dianteisoheptadecanoyl-sn-glycerol 3-phosphate <-> PPi + CDP-1,2-dianteisoheptadecanoylglycerol | cytosol | 2.7.7.41 | peg.1187 | -
anteisoheptadecanoyl-CDPdiacylglycerol-serine O-phosphatidyltransferase | L-Serine + CDP-1,2-dianteisoheptadecanoylglycerol -> CMP + H+ + Dianteisoheptadecanoylphosphatidylserine | cytosol | 2.7.8.8 | (peg.1807) or (peg.2684) | -
anteisoheptadecanoyl-phosphatidylserine decarboxylase | 2 H+ + Dianteisoheptadecanoylphosphatidylserine <-> CO2 + Dianteisoheptadecanoylphosphatidylethanolamine | cytosol | 4.1.1.65 | peg.3132 | -
Biomass | 34.7965 H2O + 40.1701 ATP + 0.00556904 NAD + 0.00556904 NADP + 0.00556904 CoA + 0.00556904 FAD + 0.00556904 Pyridoxal phosphate + 0.00556904 S-Adenosyl-L-methionine + 0.256013 L-Glutamate + 0.00556904 Mn2+ + 0.595803 Glycine + 0.00556904 Zn2+ + 0.500058 L-Alanine + 0.209101 GTP + 0.333546 L-Lysine + 0.234679 L-Aspartate + 0.00556904 Sulfate + 0.288275 L-Arginine + 0.129877 CTP + 0.256013 L-Glutamine + 0.209702 L-Serine + 0.00556904 Cu2+ + 0.149341 L-Methionine + 0.140267 UTP + 0.00556904 Ca2+ + 0.0551573 L-Tryptophan + 0.180562 L-Phenylalanine + 0.134251 L-Tyrosine + 0.0889802 L-Cysteine + 0.00556904 Cl- + 0.438657 L-Leucine + 0.0235027 dATP + 0.0926226 L-Histidine + 0.215426 L-Proline + 0.234679 L-Asparagine + 0.00556904 Co2+ + 0.411598 L-Valine + 0.246647 L-Threonine + 0.00556904 Calomide + 0.00556904 K+ + 0.00556904 Riboflavin + 0.00556904 Mg_Mg + 0.00556904 Spermidine + 0.282551 L-Isoleucine + 0.0235027 TTP + 0.0290879 Bactoprenyl diphosphate + 0.00556904 Fe2+ + 0.00556904 fe3 + 0.00556904 ACP + 0.00556904 2-Demethylmenaquinone 8 + 0.0290879 core oligosaccharide lipid A + 0.00556904 Menaquinone 8 + 0.010648 phosphatidylethanolamine dioctadecanoyl + 0.010648 Phosphatidylglycerol dioctadecanoyl + 0.0290879 Peptidoglycan polymer (n subunits) + 0.010648 Diisoheptadecanoylphosphatidylethanolamine + 0.010648 Dianteisoheptadecanoylphosphatidylethanolamine + 0.010648 Diisoheptadecanoylphosphatidylglycerol + 0.010648 Dianteisoheptadecanoylphosphatidylglycerol + 0.010648 Stearoylcardiolipin (B. subtilis) + 0.010648 Isoheptadecanoylcardiolipin (B. subtilis) + 0.010648 Anteisoheptadecanoylcardiolipin (B. subtilis) + Protein biosynthesis + DNA replication + RNA transcription -> 40 ADP + 39.9944 Phosphate + 0.602377 PPi + 40 H+ + 0.00556904 Dimethylbenzimidazole + 0.00556904 Cobinamide + Biomass + 0.00556904 apo-ACP + 0.0290879 Peptidoglycan polymer (n-1 subunits) | cytosol | - | UNIVERSAL | -
Peptidoglycan subunit synthesis | Undecaprenyl-diphospho-N-acetylmuramoyl--N-acetylglucosamine-L-ala-D-glu-meso-2-6-diaminopimeloyl-D-ala-D-ala + Peptidoglycan polymer (n-1 subunits) <-> Bactoprenyl diphosphate + Peptidoglycan polymer (n subunits) | cytosol | - | (peg.3065) or (peg.3489) | -
anteisoheptadecanoyl-CDPdiacylglycerol:sn-glycerol-3-phosphate 3-phosphatidyltransferase | Glycerol-3-phosphate + CDP-1,2-dianteisoheptadecanoylglycerol <-> CMP + Dianteisoheptadecanoylphosphatidylglycerophosphate | cytosol | 2.7.8.5 | peg.1661 | -
anteisoheptadecanoyl-Phosphatidylglycerophosphate phosphohydrolase | H2O + Dianteisoheptadecanoylphosphatidylglycerophosphate -> Phosphate + H+ + Dianteisoheptadecanoylphosphatidylglycerol | cytosol | 3.1.3.27 | peg.1060 | -
anteisoheptadecanoyl-cardiolipin synthase | 2 Dianteisoheptadecanoylphosphatidylglycerol <-> Glycerol + Anteisoheptadecanoylcardiolipin (B. subtilis) | cytosol | - | peg.2280 | -
anteisopentadecanoyl-cardiolipin synthase | 2 Dianteisopentadecanoylphosphatidylglycerol <-> Glycerol + Anteisopentadecanoylcardiolipin (B. subtilis) | cytosol | - | peg.2280 | -
stearoyl-cardiolipin synthase | 2 Phosphatidylglycerol dioctadecanoyl <-> Glycerol + Stearoylcardiolipin (B. subtilis) | cytosol | - | peg.2280 | -
myristoyl-cardiolipin synthase | 2 Phosphatidylglycerol ditetradecanoyl <-> Glycerol + Myristoylcardiolipin (B. subtilis) | cytosol | - | peg.2280 | -
anteisoheptadecanoyl-Diacylglycerol kinase | ATP + 1,2-Dianteisoheptadecanoyl-sn-glycerol <-> ADP + 1,2-dianteisoheptadecanoyl-sn-glycerol 3-phosphate | cytosol | 2.7.1.107 | peg.2067 | -
Lysophospholipase L1 (2-acylglycerophosphotidate, n-C12:0) (periplasm) | H2O + 1-dodecanoyl-sn-glycerol 3-phosphate <-> H+ + Glycerol-3-phosphate + ddca | cytosol | 3.1.1.5 | peg.88 | -
myristoyl-glycerol-3-phosphate O-acyltransferase | Glycerol-3-phosphate + Myristoyl-CoA -> CoA + 1-tetradecanoyl-sn-glycerol 3-phosphate | cytosol | 2.3.1.15 | (peg.2052 and peg.865) or (peg.3597) | -
Phospholipase A2 (phosphatidate, n-C14:0) (periplasm) | H2O + 1,2-ditetradecanoyl-sn-glycerol 3-phosphate <-> H+ + Myristic acid + 1-tetradecanoyl-sn-glycerol 3-phosphate | cytosol | 3.1.1.4 | peg.2981 | -
Phospholipase A2 (phosphatidylglycerol, n-C14:0) (periplasm) | H2O + Phosphatidylglycerol ditetradecanoyl <-> H+ + Myristic acid + 1-Acyl-sn-glycero-3-phosphoglycerol tetradecanoyl | cytosol | 3.1.1.4 | peg.2981 | -
fatty-acid--CoA ligase (tetradecanoate) | ATP + CoA + H+ + Myristic acid -> PPi + AMP + Myristoyl-CoA | cytosol | 6.2.1.3 | (peg.1229) or (peg.1970) or (peg.2001) or (peg.272) or (peg.2985) or (peg.3690) | -
myristoyl-1-acylglycerol-3-phosphate O-acyltransferase | Myristoyl-CoA + 1-tetradecanoyl-sn-glycerol 3-phosphate -> CoA + 1,2-ditetradecanoyl-sn-glycerol 3-phosphate | cytosol | 2.3.1.51 | (peg.197) or (peg.3242) | -
CDP-diacylglycerol synthetase (n-C14:0) | CTP + 1,2-ditetradecanoyl-sn-glycerol 3-phosphate <-> PPi + CDP-1,2-ditetradecanoylglycerol | cytosol | 2.7.7.41 | peg.1187 | -
Phosphatidylserine syntase (n-C14:0) | L-Serine + CDP-1,2-ditetradecanoylglycerol -> CMP + H+ + phosphatidylserine ditetradecanoyl | cytosol | 2.7.8.8 | (peg.1807) or (peg.2684) | -
Phosphatidylserine decarboxylase (n-C14:0) | 2 H+ + phosphatidylserine ditetradecanoyl <-> CO2 + phosphatidylethanolamine ditetradecanoyl | cytosol | 4.1.1.65 | peg.3132 | -
Phospholipase A2 (phosphatidylethanolamine, n-C14:0) (periplasm) | H2O + phosphatidylethanolamine ditetradecanoyl <-> H+ + Myristic acid + 1-Acyl-sn-glycero-3-phosphoethanolamine tetradecanoyl | cytosol | 3.1.1.4 | peg.2981 | -
Lysophospholipase L1 (2-acylglycerophosphoglycerol, n-C14:0) (periplasm) | H2O + 1-Acyl-sn-glycero-3-phosphoglycerol tetradecanoyl <-> H+ + Glycerophosphoglycerol + Myristic acid | cytosol | 3.1.1.5 | peg.88 | -
Lysophospholipase L2 (2-acylglycerophosphoglycerol, n-C18:1) | H2O + 2-Acyl-sn-glycero-3-phosphoglycerol octadec-11-enoyl <-> H+ + Glycerophosphoglycerol + octadecenoate | cytosol | 3.1.1.5 | peg.88 | -
Lysophospholipase L1 (2-acylglycerophosphoglycerol, n-C16:1) (periplasm) | H2O + 1-Acyl-sn-glycero-3-phosphoglycerol hexadec-9-enoyl <-> H+ + Glycerophosphoglycerol + hexadecenoate | cytosol | 3.1.1.5 | peg.88 | -
Lysophospholipase L1 (2-acylglycerophosphoglycerol, n-C18:1) (periplasm) | H2O + 1-Acyl-sn-glycero-3-phosphoglycerol octadec-11-enoyl <-> H+ + Glycerophosphoglycerol + octadecenoate | cytosol | 3.1.1.5 | peg.88 | -
Lysophospholipase L2 (2-acylglycerophosphoglycerol, n-C12:0) | H2O + 2-Acyl-sn-glycero-3-phosphoglycerol dodecanoyl <-> H+ + ddca + Glycerophosphoglycerol | cytosol | 3.1.1.5 | peg.88 | -
Phospholipase A2 (phosphatidylethanolamine, n-C12:0) (periplasm) | H2O + phosphatidylethanolamine didodecanoyl <-> H+ + ddca + 1-Acyl-sn-glycero-3-phosphoethanolamine dodecanoyl | cytosol | 3.1.1.4 | peg.2981 | -
Phospholipase A1 (phosphatidate, n-C12:0) (periplasm) | H2O + 1,2-didodecanoyl-sn-glycerol 3-phosphate <-> H+ + ddca + 2-dodecanoyl-sn-glycerol 3-phosphate | cytosol | 3.1.1.32 | peg.2981 | -
Lysophospholipase L2 (2-acylglycerophosphotidate, n-C12:0) | H2O + 2-dodecanoyl-sn-glycerol 3-phosphate <-> H+ + Glycerol-3-phosphate + ddca | cytosol | 3.1.1.5 | peg.88 | -
glycerol-3-phosphate acyltransferase (C16:0) | Glycerol-3-phosphate + Palmitoyl-ACP -> ACP + 1-hexadecanoyl-sn-glycerol 3-phosphate | cytosol | 2.3.1.15 | (peg.2052 and peg.865) or (peg.3597) | -
13-methyl-tetra-decanoyl-ACP:[acyl-carrier-protein] transferase | CoA + 13-methyl-tetra-decanoyl-ACP <-> fa3coa + ACP | cytosol | 2.3.1.0 | peg.2050 | -
12-methyl-tetra-decanoyl-ACP:[acyl-carrier-protein] transferase | CoA + 12-methyl-tetra-decanoyl-ACP <-> fa4coa + ACP | cytosol | 2.3.1.0 | peg.2050 | -
anteisopentadecanoyl-glycerol-3-phosphate O-acyltransferase | Glycerol-3-phosphate + fa4coa -> CoA + 1-anteisopentadecanoyl-sn-glycerol 3-phosphate | cytosol | 2.3.1.15 | (peg.2052 and peg.865) or (peg.3597) | -
anteisopentadecanoyl-1-acylglycerol-3-phosphate O-acyltransferase | fa4coa + 1-anteisopentadecanoyl-sn-glycerol 3-phosphate -> CoA + 1,2-dianteisopentadecanoyl-sn-glycerol 3-phosphate | cytosol | 2.3.1.51 | (peg.197) or (peg.3242) | -
anteisopentadecanoyl-Diacylglycerol kinase | ATP + 1,2-Dianteisopentadecanoyl-sn-glycerol <-> ADP + 1,2-dianteisopentadecanoyl-sn-glycerol 3-phosphate | cytosol | 2.7.1.107 | peg.2067 | -
anteisopentadecanoyl-phosphatidate cytidylyltransferase | CTP + 1,2-dianteisopentadecanoyl-sn-glycerol 3-phosphate <-> PPi + CDP-1,2-dianteisopentadecanoylglycerol | cytosol | 2.7.7.41 | peg.1187 | -
anteisopentadecanoyl-CDPdiacylglycerol-serine O-phosphatidyltransferase | L-Serine + CDP-1,2-dianteisopentadecanoylglycerol -> CMP + H+ + Dianteisopentadecanoylphosphatidylserine | cytosol | 2.7.8.8 | (peg.1807) or (peg.2684) | -
anteisopentadecanoyl-phosphatidylserine decarboxylase | 2 H+ + Dianteisopentadecanoylphosphatidylserine <-> CO2 + Dianteisopentadecanoylphosphatidylethanolamine | cytosol | 4.1.1.65 | peg.3132 | -
anteisopentadecanoyl-CDPdiacylglycerol:sn-glycerol-3-phosphate 3-phosphatidyltransferase | Glycerol-3-phosphate + CDP-1,2-dianteisopentadecanoylglycerol <-> CMP + Dianteisopentadecanoylphosphatidylglycerophosphate | cytosol | 2.7.8.5 | peg.1661 | -
anteisopentadecanoyl-Phosphatidylglycerophosphate phosphohydrolase | H2O + Dianteisopentadecanoylphosphatidylglycerophosphate -> Phosphate + H+ + Dianteisopentadecanoylphosphatidylglycerol | cytosol | 3.1.3.27 | peg.1060 | -
2-methylbutanoyl-CoA:[acyl-carrier-protein] transferase | 2-Methylbutyryl-CoA + ACP <-> CoA + 2-methylbutyryl-ACP | cytosol | 2.3.1.0 | peg.2050 | -
4-methyl-3-oxo-hexanoyl-ACP:malonyl-[acyl-carrier-protein] C-acyltransferase (decarboxylating) | H+ + Malonyl-acyl-carrierprotein- + 2-methylbutyryl-ACP -> CO2 + ACP + 4-methyl-3-oxo-hexanoyl-ACP | cytosol | 2.3.1.0 | (peg.1227 and peg.2047) or (peg.2047 and peg.2051) | -
tetradecanoyl-ACP:[acyl-carrier-protein] transferase | CoA + Myristoyl-ACP <-> Myristoyl-CoA + ACP | cytosol | 2.3.1.1 | peg.2050 | -
14-methyl-hexa-decanoyl-ACP:[acyl-carrier-protein] transferase | CoA + 14-methyl-hexa-decanoyl-ACP <-> fa12coa + ACP | cytosol | 2.3.1.0 | peg.2050 | -
15-methyl-hexa-decanoyl-ACP:[acyl-carrier-protein] transferase | CoA + 15-methyl-hexa-decanoyl-ACP <-> fa11coa + ACP | cytosol | 2.3.1.0 | peg.2050 | -
isoheptadecanoyl-glycerol-3-phosphate O-acyltransferase | Glycerol-3-phosphate + fa11coa -> CoA + 1-isoheptadecanoyl-sn-glycerol 3-phosphate | cytosol | 2.3.1.15 | (peg.2052 and peg.865) or (peg.3597) | -
stearyl-ACP:[acyl-carrier-protein] transferase | CoA + Octodecanoyl-ACP <-> strcoa + ACP | cytosol | 2.3.1.3 | peg.2050 | -
stearoyl-glycerol-3-phosphate O-acyltransferase | Glycerol-3-phosphate + strcoa -> CoA + 1-octadecanoyl-sn-glycerol 3-phosphate | cytosol | 2.3.1.15 | (peg.2052 and peg.865) or (peg.3597) | -
Lysophospholipase L1 (2-acylglycerophosphotidate, n-C18:0) (periplasm) | H2O + 1-octadecanoyl-sn-glycerol 3-phosphate <-> H+ + Glycerol-3-phosphate + ocdca | cytosol | 3.1.1.5 | peg.88 | -
Phosphatidylglycerol synthase (n-C16:0) | Glycerol-3-phosphate + CDP-1,2-dihexadecanoylglycerol <-> CMP + Phosphatidylglycerophosphate dihexadecanoyl | cytosol | 2.7.8.5 | peg.1661 | -
phosphatidylglycerol phosphate phosphatase (n-C16:0) | H2O + Phosphatidylglycerophosphate dihexadecanoyl -> Phosphate + H+ + Phosphatidylglycerol dihexadecanoyl | cytosol | 3.1.3.27 | peg.1060 | -
glycerol-3-phosphate acyltransferase (C14:1) | Glycerol-3-phosphate + Tetradecenoyl-ACP -> ACP + 1-tetradec-7-enoyl-sn-glycerol 3-phosphate | cytosol | 2.3.1.15 | (peg.2052 and peg.865) or (peg.3597) | -
Phospholipase A2 (phosphatidate, n-C14:1) (periplasm) | H2O + 1,2-ditetradec-7-enoyl-sn-glycerol 3-phosphate <-> H+ + tetradecenoate + 1-tetradec-7-enoyl-sn-glycerol 3-phosphate | cytosol | 3.1.1.4 | peg.2981 | -
Phospholipase A1 (phosphatidate, n-C14:1) (periplasm) | H2O + 1,2-ditetradec-7-enoyl-sn-glycerol 3-phosphate <-> H+ + tetradecenoate + 2-tetradec-7-enoyl-sn-glycerol 3-phosphate | cytosol | 3.1.1.32 | peg.2981 | -
Phospholipase A1 (phosphatidylethanolamine, n-C14:1) (periplasm) | H2O + phosphatidylethanolamine ditetradec-7-enoyl <-> H+ + tetradecenoate + 2-Acyl-sn-glycero-3-phosphoethanolamine tetradec-7-enoyl | cytosol | 3.1.1.32 | peg.2981 | -
Lysophospholipase L2 (2-acylglycerophosphoglycerol, n-C14:1) | H2O + 2-Acyl-sn-glycero-3-phosphoglycerol tetradec-7-enoyl <-> H+ + Glycerophosphoglycerol + tetradecenoate | cytosol | 3.1.1.5 | peg.88 | -
Lysophospholipase L2 (2-acylglycerophosphoglycerol, n-C16:1) | H2O + 2-Acyl-sn-glycero-3-phosphoglycerol hexadec-9-enoyl <-> H+ + Glycerophosphoglycerol + hexadecenoate | cytosol | 3.1.1.5 | peg.88 | -
Lysophospholipase L1 (2-acylglycerophosphoglycerol, n-C14:1) (periplasm) | H2O + 1-Acyl-sn-glycero-3-phosphoglycerol tetradec-7-enoyl <-> H+ + Glycerophosphoglycerol + tetradecenoate | cytosol | 3.1.1.5 | peg.88 | -
Lysophospholipase L1 (2-acylglycerophosphoglycerol, n-C18:0) (periplasm) | H2O + 1-Acyl-sn-glycero-3-phosphoglycerol octadecanoyl <-> H+ + ocdca + Glycerophosphoglycerol | cytosol | 3.1.1.5 | peg.88 | -
Lysophospholipase L2 (2-acylglycerophosphoethanolamine, n-C18:0) | H2O + 2-Acyl-sn-glycero-3-phosphoethanolamine (n-C18:0) <-> H+ + Glycerophosphoethanolamine + ocdca | cytosol | 3.1.1.5 | peg.88 | -
Lysophospholipase L1 (2-acylglycerophosphoethanolamine, n-C14:0) (periplasm) | H2O + 1-Acyl-sn-glycero-3-phosphoethanolamine tetradecanoyl <-> H+ + Glycerophosphoethanolamine + Myristic acid | cytosol | 3.1.1.5 | peg.88 | -
Lysophospholipase L2 (2-acylglycerophosphoethanolamine, n-C14:0) | H2O + 2-Acyl-sn-glycero-3-phosphoethanolamine tetradecanoyl <-> H+ + Glycerophosphoethanolamine + Myristic acid | cytosol | 3.1.1.5 | peg.88 | -
Lysophospholipase L2 (2-acylglycerophosphoethanolamine, n-C12:0) | H2O + 2-Acyl-sn-glycero-3-phosphoethanolamine dodecanoyl <-> H+ + Glycerophosphoethanolamine + ddca | cytosol | 3.1.1.5 | peg.88 | -
Phospholipase A2 (phosphatidylglycerol, n-C12:0) (periplasm) | H2O + Phosphatidylglycerol didodecanoyl <-> H+ + ddca + 1-Acyl-sn-glycero-3-phosphoglycerol dodecanoyl | cytosol | 3.1.1.4 | peg.2981 | -
Phospholipase A2 (phosphatidate, n-C12:0) (periplasm) | H2O + 1,2-didodecanoyl-sn-glycerol 3-phosphate <-> H+ + ddca + 1-dodecanoyl-sn-glycerol 3-phosphate | cytosol | 3.1.1.4 | peg.2981 | -
1-tetradecanoyl-sn-glycerol 3-phosphate O-acyltransferase (n-C12:0) | Dodecanoyl-ACP + 1-dodecanoyl-sn-glycerol 3-phosphate -> ACP + 1,2-didodecanoyl-sn-glycerol 3-phosphate | cytosol | 2.3.1.51 | (peg.197) or (peg.3242) | -
diacylglycerol kinase (n-C12:0) | ATP + 1,2-Diacyl-sn-glycerol didodecanoyl <-> ADP + 1,2-didodecanoyl-sn-glycerol 3-phosphate | cytosol | 2.7.1.107 | peg.2067 | -
CDP-diacylglycerol synthetase (n-C12:0) | CTP + 1,2-didodecanoyl-sn-glycerol 3-phosphate <-> PPi + CDP-1,2-didodecanoylglycerol | cytosol | 2.7.7.41 | peg.1187 | -
Phosphatidylserine syntase (n-C12:0) | L-Serine + CDP-1,2-didodecanoylglycerol -> CMP + H+ + phosphatidylserine didodecanoyl | cytosol | 2.7.8.8 | (peg.1807) or (peg.2684) | -
Phosphatidylserine decarboxylase (n-C12:0) | 2 H+ + phosphatidylserine didodecanoyl <-> CO2 + phosphatidylethanolamine didodecanoyl | cytosol | 4.1.1.65 | peg.3132 | -
Phospholipase A1 (phosphatidate, n-C14:0) (periplasm) | H2O + 1,2-ditetradecanoyl-sn-glycerol 3-phosphate <-> H+ + Myristic acid + 2-tetradecanoyl-sn-glycerol 3-phosphate | cytosol | 3.1.1.32 | peg.2981 | -
Phospholipase A1 (phosphatidylethanolamine, n-C14:0) (periplasm) | H2O + phosphatidylethanolamine ditetradecanoyl <-> H+ + Myristic acid + 2-Acyl-sn-glycero-3-phosphoethanolamine tetradecanoyl | cytosol | 3.1.1.32 | peg.2981 | -
Phospholipase A1 (phosphatidylglycerol, n-C14:0) (periplasm) | H2O + Phosphatidylglycerol ditetradecanoyl <-> H+ + Myristic acid + 2-Acyl-sn-glycero-3-phosphoglycerol tetradecanoyl | cytosol | 3.1.1.32 | peg.2981 | -
Lysophospholipase L1 (2-acylglycerophosphotidate, n-C14:0) (periplasm) | H2O + 1-tetradecanoyl-sn-glycerol 3-phosphate <-> H+ + Glycerol-3-phosphate + Myristic acid | cytosol | 3.1.1.5 | peg.88 | -
glycerol-3-phosphate acyltransferase (C12:0) | Glycerol-3-phosphate + Dodecanoyl-ACP -> ACP + 1-dodecanoyl-sn-glycerol 3-phosphate | cytosol | 2.3.1.15 | (peg.2052 and peg.865) or (peg.3597) | -
Phosphatidylglycerol synthase (n-C16:1) | Glycerol-3-phosphate + CDP-1,2-dihexadec-9-enoylglycerol <-> CMP + Phosphatidylglycerophosphate dihexadec-9-enoyl | cytosol | 2.7.8.5 | peg.1661 | -
phosphatidylglycerol phosphate phosphatase (n-C16:1) | H2O + Phosphatidylglycerophosphate dihexadec-9-enoyl -> Phosphate + H+ + Phosphatidylglycerol dihexadec-9-enoyl | cytosol | 3.1.3.27 | peg.1060 | -
Phospholipase A1 (phosphatidylglycerol, n-C16:1) (periplasm) | H2O + Phosphatidylglycerol dihexadec-9-enoyl <-> H+ + hexadecenoate + 2-Acyl-sn-glycero-3-phosphoglycerol hexadec-9-enoyl | cytosol | 3.1.1.32 | peg.2981 | -
Phospholipase A1 (phosphatidylethanolamine, n-C16:1) (periplasm) | H2O + phosphatidylethanolamine dihexadec-9enoyl <-> H+ + hexadecenoate + 2-Acyl-sn-glycero-3-phosphoethanolamine hexadec-9-enoyl | cytosol | 3.1.1.32 | peg.2981 | -
Phospholipase A1 (phosphatidate, n-C16:1) (periplasm) | H2O + 1,2-dihexadec-9-enoyl-sn-glycerol 3-phosphate <-> H+ + hexadecenoate + 2-hexadec-9-enoyl-sn-glycerol 3-phosphate | cytosol | 3.1.1.32 | peg.2981 | -
Lysophospholipase L2 (2-acylglycerophosphotidate, n-C16:1) | H2O + 2-hexadec-9-enoyl-sn-glycerol 3-phosphate <-> H+ + Glycerol-3-phosphate + hexadecenoate | cytosol | 3.1.1.5 | peg.88 | -
Lysophospholipase L2 (2-acylglycerophosphotidate, n-C14:1) | H2O + 2-tetradec-7-enoyl-sn-glycerol 3-phosphate <-> H+ + Glycerol-3-phosphate + tetradecenoate | cytosol | 3.1.1.5 | peg.88 | -
glycerol-3-phosphate acyltransferase (C18:0) | Glycerol-3-phosphate + Octadecanoyl-ACP -> ACP + 1-octadecanoyl-sn-glycerol 3-phosphate | cytosol | 2.3.1.15 | (peg.2052 and peg.865) or (peg.3597) | -
1-octadecanoyl-sn-glycerol 3-phosphate O-acyltransferase (n-C18:0) | Octadecanoyl-ACP + 1-octadecanoyl-sn-glycerol 3-phosphate -> ACP + 1,2-dioctadecanoyl-sn-glycerol 3-phosphate | cytosol | 2.3.1.51 | (peg.197) or (peg.3242) | -
diacylglycerol kinase (n-C18:0) | ATP + 1,2-Diacyl-sn-glycerol dioctadecanoyl <-> ADP + 1,2-dioctadecanoyl-sn-glycerol 3-phosphate | cytosol | 2.7.1.107 | peg.2067 | -
glycerol-3-phosphate dehydrogenase (demethylmenaquinone-8) | Glycerol-3-phosphate + 2-Demethylmenaquinone 8 -> Glycerone-phosphate + 2-Demethylmenaquinol 8 | cytosol | 1.1.5.3, 1.1.99.5 | peg.658 | -
fumarate reductase | Fumarate + 2-Demethylmenaquinol 8 <-> Succinate + 2-Demethylmenaquinone 8 | cytosol | 1.3.99.1 | (peg.1469 and peg.1470 and peg.1471 and peg.1472) or (peg.1469 and peg.1470 and peg.1471 and peg.1472 and peg.640) or (peg.3326 and peg.3327) | -
fumarate reductase | Fumarate + Menaquinol 8 <-> Succinate + Menaquinone 8 | cytosol | 1.3.99.1 | (peg.1469 and peg.1470 and peg.1471 and peg.1472) or (peg.1469 and peg.1470 and peg.1471 and peg.1472 and peg.640) or (peg.3326 and peg.3327) | -
succinate transporter in/out via proton symport | Succinate [extracellular] + H+ [extracellular] <-> Succinate [cytosol] + H+ [cytosol] | several | 2.A.56.-.- | peg.2288 | -
Succinate-semialdehyde:NADP+ oxidoreductase | H2O + NADP + 4-Oxobutanoate <-> NADPH + Succinate + 2 H+ | cytosol | 1.2.1.16, 1.2.1.79 | peg.2722 | -
succinate dehydrogenase (irreversible) | Succinate + Ubiquinone-8 <-> Fumarate + Ubiquinol-8 | cytosol | 1.3.99.1 | (peg.1469 and peg.1470 and peg.1471 and peg.1472) or (peg.1469 and peg.1470 and peg.1471 and peg.1472 and peg.640) or (peg.3326 and peg.3327) | -